One subsystem of Gut microbiome atlas model msp_1138, a genome-scale metabolic model of [Clostridium] sp. CAG:628 (metagenomic species pangenome msp_1138): 4 reactions.
The model file names no subsystems; reactions are grouped by the subsystem or pathway that their identifiers have in BiGG, VMH, KEGG or MetaCyc, so a group may be only a fragment of its pathway.

1. 2,5-dioxopentanoate:NADP+ 5-oxidoreductase, EC 1.2.1.26
   H2O + NADP + 2,5-Dioxopentanoate => NADPH + 2-Oxoglutarate + 2 H+  (cytosol)

2. UDPglucose:NAD+ oxidoreductase, EC 1.1.1.22
   H2O + 2 NAD + UDP-glucose => 2 NADH + 3 H+ + UDPglucuronate  (cytosol)

3. ATP:D-xylulose 5-phosphotransferase, EC 2.7.1.17
   ATP + D-Lyxulose => ADP + D-Xylulose5-phosphate  (cytosol)

4. L-ribulose-5-phosphate 4-epimerase, EC 5.1.3.4
   L-ribulose-5-phosphate <=> D-Xylulose5-phosphate  (cytosol)

Subsystem: Pentose and glucuronate interconversions